Pathway: Vancomycin resistance - Pseudarthrobacter sp. NIBRBAC000502770
KEGG pathway psnb01502
Organism: Pseudarthrobacter sp. NIBRBAC000502770 (Prokaryotes > Bacteria > Actinomycetota > Pseudarthrobacter)
The steps and any description are KEGG's general ones. This genome's genes are matched to them by orthology.
Only part of this genome's gene assignments is listed here.
Class: Human Diseases > Drug resistance: antimicrobial

Genes:
  NIBR502770_05210: UDP-N-acetylmuramoyl-tripeptide--D-alanyl-D-alanine ligase [K01929; EC 6.3.2.10]
  murG (NIBR502770_05230): UDP-N-acetylglucosamine--N-acetylmuramyl-(pentapeptide) pyrophosphoryl-undecaprenol N-acetylglucosamine transferase [K02563; EC 2.4.1.227]
